Pathway: Monobactam biosynthesis - Wolbachia endosymbiont of Drosophila willistoni
KEGG pathway wenw00261
Organism: Wolbachia endosymbiont of Drosophila willistoni (Prokaryotes > Bacteria > Alphaproteobacteria > Wolbachia)
Derived from the reference map by orthology, which does not show that the pathway is active here.
Only part of this genome's gene assignments is listed here.
Class: Metabolism > Biosynthesis of other secondary metabolites

Reactions
  Pyruvate + L-Aspartate 4-semialdehyde => (2S,4S)-4-Hydroxy-2,3,4,5-tetrahydrodipicolinate. L-Aspartate 4-semialdehyde + Pyruvate <=> (2S,4S)-4-Hydroxy-2,3,4,5-tetrahydrodipicolinate + H2O (R10147, EC 4.3.3.7). Catalysed by 4-hydroxy-tetrahydrodipicolinate synthase: dapA (ABL518_05805).
  (2S,4S)-4-Hydroxy-2,3,4,5-tetrahydrodipicolinate => 2,3,4,5-Tetrahydrodipicolinate. 2,3,4,5-Tetrahydrodipicolinate + NAD+ + H2O <=> (2S,4S)-4-Hydroxy-2,3,4,5-tetrahydrodipicolinate + NADH + H+ (R04198, EC 1.17.1.8). Catalysed by 4-hydroxy-tetrahydrodipicolinate reductase: dapB (ABL518_04335).
  (2S,4S)-4-Hydroxy-2,3,4,5-tetrahydrodipicolinate => 2,3,4,5-Tetrahydrodipicolinate. 2,3,4,5-Tetrahydrodipicolinate + NADP+ + H2O <=> (2S,4S)-4-Hydroxy-2,3,4,5-tetrahydrodipicolinate + NADPH + H+ (R04199, EC 1.17.1.8). Catalysed by 4-hydroxy-tetrahydrodipicolinate reductase: dapB.
